One subsystem of 1496.5995.PATRIC.KEGGprot.bhi (csbl/cdifficile_diet_interactions), a genome-scale metabolic model of an organism or community that the file does not name: 3 reactions and 6 genes.
The model file names no subsystems; reactions are grouped by the subsystem or pathway that their identifiers have in BiGG, VMH, KEGG or MetaCyc, so a group may be only a fragment of its pathway.
Gene identifiers with a prefix, such as fnu:FN1424, appear to be sequence matches in KEGG and can belong to other species.

- Hexanoyl-CoA + O2 -> (2E)-Hexenoyl-CoA + H2O2 in the cytosol. Acyl-Coa Oxidase (EC 1.3.3.6), encoded by fnu:FN1424 or acac:EYQ97_00785 or ctc:CTC_01387 or cdf:CD630_10540 or psyt:DSAG12_01122 or nth:Nther_1881.
- Myristoyl-CoA + O2 -> (2E)-Tetradecenoyl-CoA + H2O2 in the cytosol. Acyl-Coa Oxidase (EC 1.3.3.6), encoded by psyt:DSAG12_01122.
- O2 + Palmitoyl-CoA -> (2E)-Hexadecenoyl-CoA + H2O2 in the cytosol. Acyl-Coa Oxidase (EC 1.3.3.6), encoded by psyt:DSAG12_01122.

Subsystem: fatty acid beta-oxidation II (peroxisome)